One subsystem of v1 (niazchebuet/mazie_CH), a genome-scale metabolic model of Zea mays: 60 reactions and 69 genes (part 2 of 2).
The model file names no subsystems; reactions are grouped by the subsystem or pathway that their identifiers have in BiGG, VMH, KEGG or MetaCyc, so a group may be only a fragment of its pathway.

reaction | equation | compartment | EC | gene rule | PMID
(2S)-flavan-4-ol NADP+ 4-oxidoreductase|cis-3,4-leucopelargonidin NADP+ 4-oxidoreductase | H+ + NADPH + Naringenin → NADP + Apiforol |  Bundle sheath cytosol | - | a1 | -
(2R,3S)-catechin NADP+ 4-oxidoreductase | H+ + NADPH + Cis-3,4-Leucopelargonidin ⇌ H2O + NADP + Afzelechin |  Mesophyll cytosol | - | LOC100280098 [GRMZM2G097854] or LOC100282500 [GRMZM2G097841] or LOC100280098 [GRMZM2G097854] or LOC100191338 [GRMZM2G431504] or LOC100280098 [GRMZM2G097854] or LOC103652362 [GRMZM2G007053] or LOC100282500 [GRMZM2G097841] or LOC100191338 [GRMZM2G431504] or LOC100282500 [GRMZM2G097841] or LOC103652362 [GRMZM2G007053] or LOC100191338 [GRMZM2G431504] or LOC103652362 [GRMZM2G007053] | -
malonyl-CoA cinnamoyl-CoA malonyltransferase (cyclizing) | 3 Malonyl-CoA + Cinnamoyl-CoA → 3 CO2 + 4 CoA + Pinocembrin Chalcone |  Bundle sheath plastid | - | GRMZM2G018724 | -
flavanone lyase (decyclizing) | Pinocembrin Chalcone → Pinocembrin |  Bundle sheath plastid | - | LOC100276821 [GRMZM2G155329] or LOC100284018 [GRMZM2G175076] or LOC100283211 [GRMZM2G060011] or LOC100284018 [GRMZM2G175076] or LOC100275381 [GRMZM2G119186] or LOC100284018 [GRMZM2G175076] or LOC100285485 [GRMZM2G311919] or LOC100284018 [GRMZM2G175076] or LOC100276821 [chi1] or LOC100283211 [GRMZM2G060011] or LOC100275381 [GRMZM2G119186] or LOC100283211 [GRMZM2G060011] or LOC100285485 [GRMZM2G311919] or LOC100283211 [GRMZM2G060011] or LOC100276821 [chi1] or LOC100275381 [GRMZM2G119186] or LOC100285485 [GRMZM2G311919] or LOC100275381 [GRMZM2G119186] or LOC100276821 [chi1] or LOC100285485 [GRMZM2G311919] or LOC100276821 [chi1] | -
flavanone,2-oxoglutarate oxygen oxidoreductase (3-hydroxylating) | Oxygen + Pinocembrin + 2-Ketoglutarate → CO2 + Suc + Pinobanksin |  Bundle sheath plastid | - | LOC542712 [GRMZM2G062396] or LOC103642860 [GRMZM2G322586] or GRMZM2G159822 or LOC103642860 [GRMZM2G322586] or LOC100281145 [GRMZM2G000423] or LOC103642860 [GRMZM2G322586] or AC197699.3_FGP003 or LOC103642860 [GRMZM2G322586] or LOC103639274 [GRMZM2G117246] or LOC103642860 [GRMZM2G322586] or GRMZM2G057891 or LOC103642860 [GRMZM2G322586] or LOC103636527 [GRMZM2G058024] or LOC103642860 [GRMZM2G322586] or GRMZM2G426175 or LOC103642860 [GRMZM2G322586] or LOC100283169 [GRMZM2G060940] or LOC103642860 [GRMZM2G322586] or a2 or LOC103642860 [GRMZM2G322586] or LOC100283148 [GRMZM2G002704] or LOC103642860 [GRMZM2G322586] or LOC103655881 [GRMZM2G326114] or LOC103642860 [GRMZM2G322586] or LOC100280091 [GRMZM2G025870] or LOC103642860 [GRMZM2G322586] or LOC100502161 [GRMZM2G122280] or LOC103642860 [GRMZM2G322586] or LOC100383581 [GRMZM2G025536] or LOC103642860 [GRMZM2G322586] or LOC100280519 [GRMZM2G175343] or LOC103642860 [GRMZM2G322586] or LOC542712 [fht1] or LOC103642860 [GRMZM2G322586] or LOC100501142 [GRMZM2G050234] or LOC103642860 [GRMZM2G322586] or GRMZM2G475380 or LOC103642860 [GRMZM2G322586] or AC212219.3_FGP005 or LOC103642860 [GRMZM2G322586] or LOC100284800 [GRMZM2G099467] or LOC103642860 [GRMZM2G322586] or LOC100285776 [GRMZM2G162158] or LOC103642860 [GRMZM2G322586] or AC234528.1_FGP006 or LOC103642860 [GRMZM2G322586] or LOC103643735 [GRMZM2G341460] or GRMZM2G159822 or LOC100281145 [GRMZM2G000423] or GRMZM2G159822 or AC197699.3_FGP003 or GRMZM2G159822 or LOC103639274 [GRMZM2G117246] or GRMZM2G159822 or GRMZM2G057891 or GRMZM2G159822 or LOC103636527 [GRMZM2G058024] or GRMZM2G159822 or GRMZM2G426175 or GRMZM2G159822 or LOC100283169 [GRMZM2G060940] or GRMZM2G159822 or a2 or GRMZM2G159822 or LOC100283148 [GRMZM2G002704] or GRMZM2G159822 or LOC103655881 [GRMZM2G326114] or GRMZM2G159822 or LOC100280091 [GRMZM2G025870] or GRMZM2G159822 or LOC100502161 [GRMZM2G122280] or GRMZM2G159822 or LOC100383581 [GRMZM2G025536] or GRMZM2G159822 or LOC100280519 [GRMZM2G175343] or GRMZM2G159822 or LOC542712 [fht1] or GRMZM2G159822 or LOC100501142 [GRMZM2G050234] or GRMZM2G159822 or GRMZM2G475380 or GRMZM2G159822 or AC212219.3_FGP005 or GRMZM2G159822 or LOC100284800 [GRMZM2G099467] or GRMZM2G159822 or LOC100285776 [GRMZM2G162158] or GRMZM2G159822 or AC234528.1_FGP006 or GRMZM2G159822 or LOC103643735 [GRMZM2G341460] or LOC100281145 [GRMZM2G000423] or AC197699.3_FGP003 or LOC100281145 [GRMZM2G000423] or LOC103639274 [GRMZM2G117246] or LOC100281145 [GRMZM2G000423] or GRMZM2G057891 or LOC100281145 [GRMZM2G000423] or LOC103636527 [GRMZM2G058024] or LOC100281145 [GRMZM2G000423] or GRMZM2G426175 or LOC100281145 [GRMZM2G000423] or LOC100283169 [GRMZM2G060940] or LOC100281145 [GRMZM2G000423] or a2 or LOC100281145 [GRMZM2G000423] or LOC100283148 [GRMZM2G002704] or LOC100281145 [GRMZM2G000423] or LOC103655881 [GRMZM2G326114] or LOC100281145 [GRMZM2G000423] or LOC100280091 [GRMZM2G025870] or LOC100281145 [GRMZM2G000423] or LOC100502161 [GRMZM2G122280] or LOC100281145 [GRMZM2G000423] or LOC100383581 [GRMZM2G025536] or LOC100281145 [GRMZM2G000423] or LOC100280519 [GRMZM2G175343] or LOC100281145 [GRMZM2G000423] or LOC542712 [fht1] or LOC100281145 [GRMZM2G000423] or LOC100501142 [GRMZM2G050234] or LOC100281145 [GRMZM2G000423] or GRMZM2G475380 or LOC100281145 [GRMZM2G000423] or AC212219.3_FGP005 or LOC100281145 [GRMZM2G000423] or LOC100284800 [GRMZM2G099467] or LOC100281145 [GRMZM2G000423] or LOC100285776 [GRMZM2G162158] or LOC100281145 [GRMZM2G000423] or AC234528.1_FGP006 or LOC100281145 [GRMZM2G000423] or LOC103643735 [GRMZM2G341460] or AC197699.3_FGP003 or LOC103639274 [GRMZM2G117246] or AC197699.3_FGP003 or GRMZM2G057891 or AC197699.3_FGP003 or LOC103636527 [GRMZM2G058024] or AC197699.3_FGP003 or GRMZM2G426175 or AC197699.3_FGP003 or LOC100283169 [GRMZM2G060940] or AC197699.3_FGP003 or a2 or AC197699.3_FGP003 or LOC100283148 [GRMZM2G002704] or AC197699.3_FGP003 or LOC103655881 [GRMZM2G326114] or AC197699.3_FGP003 or LOC100280091 [GRMZM2G025870] or AC197699.3_FGP003 or LOC100502161 [GRMZM2G122280] or AC197699.3_FGP003 or LOC100383581 [GRMZM2G025536] or AC197699.3_FGP003 or LOC100280519 [GRMZM2G175343] or AC197699.3_FGP003 or LOC542712 [fht1] or AC197699.3_FGP003 or LOC100501142 [GRMZM2G050234] or AC197699.3_FGP003 or GRMZM2G475380 or AC197699.3_FGP003 or AC212219.3_FGP005 or AC197699.3_FGP003 or LOC100284800 [GRMZM2G099467] or AC197699.3_FGP003 or LOC100285776 [GRMZM2G162158] or AC197699.3_FGP003 or AC234528.1_FGP006 or AC197699.3_FGP003 or LOC103643735 [GRMZM2G341460] or LOC103639274 [GRMZM2G117246] or GRMZM2G057891 or LOC103639274 [GRMZM2G117246] or LOC103636527 [GRMZM2G058024] or LOC103639274 [GRMZM2G117246] or GRMZM2G426175 or LOC103639274 [GRMZM2G117246] or LOC100283169 [GRMZM2G060940] or LOC103639274 [GRMZM2G117246] or a2 or LOC103639274 [GRMZM2G117246] or LOC100283148 [GRMZM2G002704] or LOC103639274 [GRMZM2G117246] or LOC103655881 [GRMZM2G326114] or LOC103639274 [GRMZM2G117246] or LOC100280091 [GRMZM2G025870] or LOC103639274 [GRMZM2G117246] or LOC100502161 [GRMZM2G122280] or LOC103639274 [GRMZM2G117246] or LOC100383581 [GRMZM2G025536] or LOC103639274 [GRMZM2G117246] or LOC100280519 [GRMZM2G175343] or LOC103639274 [GRMZM2G117246] or LOC542712 [fht1] or LOC103639274 [GRMZM2G117246] or LOC100501142 [GRMZM2G050234] or LOC103639274 [GRMZM2G117246] or GRMZM2G475380 or LOC103639274 [GRMZM2G117246] or AC212219.3_FGP005 or LOC103639274 [GRMZM2G117246] or LOC100284800 [GRMZM2G099467] or LOC103639274 [GRMZM2G117246] or LOC100285776 [GRMZM2G162158] or LOC103639274 [GRMZM2G117246] or AC234528.1_FGP006 or LOC103639274 [GRMZM2G117246] or LOC103643735 [GRMZM2G341460] or GRMZM2G057891 or LOC103636527 [GRMZM2G058024] or GRMZM2G057891 or GRMZM2G426175 or GRMZM2G057891 or LOC100283169 [GRMZM2G060940] or GRMZM2G057891 or a2 or GRMZM2G057891 or LOC100283148 [GRMZM2G002704] or GRMZM2G057891 or LOC103655881 [GRMZM2G326114] or GRMZM2G057891 or LOC100280091 [GRMZM2G025870] or GRMZM2G057891 or LOC100502161 [GRMZM2G122280] or GRMZM2G057891 or LOC100383581 [GRMZM2G025536] or GRMZM2G057891 or LOC100280519 [GRMZM2G175343] or GRMZM2G057891 or LOC542712 [fht1] or GRMZM2G057891 or LOC100501142 [GRMZM2G050234] or GRMZM2G057891 or GRMZM2G475380 or GRMZM2G057891 or AC212219.3_FGP005 or GRMZM2G057891 or LOC100284800 [GRMZM2G099467] or GRMZM2G057891 or LOC100285776 [GRMZM2G162158] or GRMZM2G057891 or AC234528.1_FGP006 or GRMZM2G057891 or LOC103643735 [GRMZM2G341460] or LOC103636527 [GRMZM2G058024] or GRMZM2G426175 or LOC103636527 [GRMZM2G058024] or LOC100283169 [GRMZM2G060940] or LOC103636527 [GRMZM2G058024] or a2 or LOC103636527 [GRMZM2G058024] or LOC100283148 [GRMZM2G002704] or LOC103636527 [GRMZM2G058024] or LOC103655881 [GRMZM2G326114] or LOC103636527 [GRMZM2G058024] or LOC100280091 [GRMZM2G025870] or LOC103636527 [GRMZM2G058024] or LOC100502161 [GRMZM2G122280] or LOC103636527 [GRMZM2G058024] or LOC100383581 [GRMZM2G025536] or LOC103636527 [GRMZM2G058024] or LOC100280519 [GRMZM2G175343] or LOC103636527 [GRMZM2G058024] or LOC542712 [fht1] or LOC103636527 [GRMZM2G058024] or LOC100501142 [GRMZM2G050234] or LOC103636527 [GRMZM2G058024] or GRMZM2G475380 or LOC103636527 [GRMZM2G058024] or AC212219.3_FGP005 or LOC103636527 [GRMZM2G058024] or LOC100284800 [GRMZM2G099467] or LOC103636527 [GRMZM2G058024] or LOC100285776 [GRMZM2G162158] or LOC103636527 [GRMZM2G058024] or AC234528.1_FGP006 or LOC103636527 [GRMZM2G058024] or LOC103643735 [GRMZM2G341460] or GRMZM2G426175 or LOC100283169 [GRMZM2G060940] or GRMZM2G426175 or a2 or GRMZM2G426175 or LOC100283148 [GRMZM2G002704] or GRMZM2G426175 or LOC103655881 [GRMZM2G326114] or GRMZM2G426175 or LOC100280091 [GRMZM2G025870] or GRMZM2G426175 or LOC100502161 [GRMZM2G122280] or GRMZM2G426175 or LOC100383581 [GRMZM2G025536] or GRMZM2G426175 or LOC100280519 [GRMZM2G175343] or GRMZM2G426175 or LOC542712 [fht1] or GRMZM2G426175 or LOC100501142 [GRMZM2G050234] or GRMZM2G426175 or GRMZM2G475380 or GRMZM2G426175 or AC212219.3_FGP005 or GRMZM2G426175 or LOC100284800 [GRMZM2G099467] or GRMZM2G426175 or LOC100285776 [GRMZM2G162158] or GRMZM2G426175 or AC234528.1_FGP006 or GRMZM2G426175 or LOC103643735 [GRMZM2G341460] or LOC100283169 [GRMZM2G060940] or a2 or LOC100283169 [GRMZM2G060940] or LOC100283148 [GRMZM2G002704] or LOC100283169 [GRMZM2G060940] or LOC103655881 [GRMZM2G326114] or LOC100283169 [GRMZM2G060940] or LOC100280091 [GRMZM2G025870] or LOC100283169 [GRMZM2G060940] or LOC100502161 [GRMZM2G122280] or LOC100283169 [GRMZM2G060940] or LOC100383581 [GRMZM2G025536] or LOC100283169 [GRMZM2G060940] or LOC100280519 [GRMZM2G175343] or LOC100283169 [GRMZM2G060940] or LOC542712 [fht1] or LOC100283169 [GRMZM2G060940] or LOC100501142 [GRMZM2G050234] or LOC100283169 [GRMZM2G060940] or GRMZM2G475380 or LOC100283169 [GRMZM2G060940] or AC212219.3_FGP005 or LOC100283169 [GRMZM2G060940] or LOC100284800 [GRMZM2G099467] or LOC100283169 [GRMZM2G060940] or LOC100285776 [GRMZM2G162158] or LOC100283169 [GRMZM2G060940] or AC234528.1_FGP006 or LOC100283169 [GRMZM2G060940] or LOC103643735 [GRMZM2G341460] or a2 or LOC100283148 [GRMZM2G002704] or a2 or LOC103655881 [GRMZM2G326114] or a2 or LOC100280091 [GRMZM2G025870] or a2 or LOC100502161 [GRMZM2G122280] or a2 or LOC100383581 [GRMZM2G025536] or a2 or LOC100280519 [GRMZM2G175343] or a2 or LOC542712 [fht1] or a2 or LOC100501142 [GRMZM2G050234] or a2 or GRMZM2G475380 or a2 or AC212219.3_FGP005 or a2 or LOC100284800 [GRMZM2G099467] or a2 or LOC100285776 [GRMZM2G162158] or a2 or AC234528.1_FGP006 or a2 or LOC103643735 [GRMZM2G341460] or LOC100283148 [GRMZM2G002704] or LOC103655881 [GRMZM2G326114] or LOC100283148 [GRMZM2G002704] or LOC100280091 [GRMZM2G025870] or LOC100283148 [GRMZM2G002704] or LOC100502161 [GRMZM2G122280] or LOC100283148 [GRMZM2G002704] or LOC100383581 [GRMZM2G025536] or LOC100283148 [GRMZM2G002704] or LOC100280519 [GRMZM2G175343] or LOC100283148 [GRMZM2G002704] or LOC542712 [fht1] or LOC100283148 [GRMZM2G002704] or LOC100501142 [GRMZM2G050234] or LOC100283148 [GRMZM2G002704] or GRMZM2G475380 or LOC100283148 [GRMZM2G002704] or AC212219.3_FGP005 or LOC100283148 [GRMZM2G002704] or LOC100284800 [GRMZM2G099467] or LOC100283148 [GRMZM2G002704] or LOC100285776 [GRMZM2G162158] or LOC100283148 [GRMZM2G002704] or AC234528.1_FGP006 or LOC100283148 [GRMZM2G002704] or LOC103643735 [GRMZM2G341460] or LOC103655881 [GRMZM2G326114] or LOC100280091 [GRMZM2G025870] or LOC103655881 [GRMZM2G326114] or LOC100502161 [GRMZM2G122280] or LOC103655881 [GRMZM2G326114] or LOC100383581 [GRMZM2G025536] or LOC103655881 [GRMZM2G326114] or LOC100280519 [GRMZM2G175343] or LOC103655881 [GRMZM2G326114] or LOC542712 [fht1] or LOC103655881 [GRMZM2G326114] or LOC100501142 [GRMZM2G050234] or LOC103655881 [GRMZM2G326114] or GRMZM2G475380 or LOC103655881 [GRMZM2G326114] or AC212219.3_FGP005 or LOC103655881 [GRMZM2G326114] or LOC100284800 [GRMZM2G099467] or LOC103655881 [GRMZM2G326114] or LOC100285776 [GRMZM2G162158] or LOC103655881 [GRMZM2G326114] or AC234528.1_FGP006 or LOC103655881 [GRMZM2G326114] or LOC103643735 [GRMZM2G341460] or LOC100280091 [GRMZM2G025870] or LOC100502161 [GRMZM2G122280] or LOC100280091 [GRMZM2G025870] or LOC100383581 [GRMZM2G025536] or LOC100280091 [GRMZM2G025870] or LOC100280519 [GRMZM2G175343] or LOC100280091 [GRMZM2G025870] or LOC542712 [fht1] or LOC100280091 [GRMZM2G025870] or LOC100501142 [GRMZM2G050234] or LOC100280091 [GRMZM2G025870] or GRMZM2G475380 or LOC100280091 [GRMZM2G025870] or AC212219.3_FGP005 or LOC100280091 [GRMZM2G025870] or LOC100284800 [GRMZM2G099467] or LOC100280091 [GRMZM2G025870] or LOC100285776 [GRMZM2G162158] or LOC100280091 [GRMZM2G025870] or AC234528.1_FGP006 or LOC100280091 [GRMZM2G025870] or LOC103643735 [GRMZM2G341460] or LOC100502161 [GRMZM2G122280] or LOC100383581 [GRMZM2G025536] or LOC100502161 [GRMZM2G122280] or LOC100280519 [GRMZM2G175343] or LOC100502161 [GRMZM2G122280] or LOC542712 [fht1] or LOC100502161 [GRMZM2G122280] or LOC100501142 [GRMZM2G050234] or LOC100502161 [GRMZM2G122280] or GRMZM2G475380 or LOC100502161 [GRMZM2G122280] or AC212219.3_FGP005 or LOC100502161 [GRMZM2G122280] or LOC100284800 [GRMZM2G099467] or LOC100502161 [GRMZM2G122280] or LOC100285776 [GRMZM2G162158] or LOC100502161 [GRMZM2G122280] or AC234528.1_FGP006 or LOC100502161 [GRMZM2G122280] or LOC103643735 [GRMZM2G341460] or LOC100383581 [GRMZM2G025536] or LOC100280519 [GRMZM2G175343] or LOC100383581 [GRMZM2G025536] or LOC542712 [fht1] or LOC100383581 [GRMZM2G025536] or LOC100501142 [GRMZM2G050234] or LOC100383581 [GRMZM2G025536] or GRMZM2G475380 or LOC100383581 [GRMZM2G025536] or AC212219.3_FGP005 or LOC100383581 [GRMZM2G025536] or LOC100284800 [GRMZM2G099467] or LOC100383581 [GRMZM2G025536] or LOC100285776 [GRMZM2G162158] or LOC100383581 [GRMZM2G025536] or AC234528.1_FGP006 or LOC100383581 [GRMZM2G025536] or LOC103643735 [GRMZM2G341460] or LOC100280519 [GRMZM2G175343] or LOC542712 [fht1] or LOC100280519 [GRMZM2G175343] or LOC100501142 [GRMZM2G050234] or LOC100280519 [GRMZM2G175343] or GRMZM2G475380 or LOC100280519 [GRMZM2G175343] or AC212219.3_FGP005 or LOC100280519 [GRMZM2G175343] or LOC100284800 [GRMZM2G099467] or LOC100280519 [GRMZM2G175343] or LOC100285776 [GRMZM2G162158] or LOC100280519 [GRMZM2G175343] or AC234528.1_FGP006 or LOC100280519 [GRMZM2G175343] or LOC103643735 [GRMZM2G341460] or LOC542712 [fht1] or LOC100501142 [GRMZM2G050234] or LOC542712 [fht1] or GRMZM2G475380 or LOC542712 [fht1] or AC212219.3_FGP005 or LOC542712 [fht1] or LOC100284800 [GRMZM2G099467] or LOC542712 [fht1] or LOC100285776 [GRMZM2G162158] or LOC542712 [fht1] or AC234528.1_FGP006 or LOC542712 [fht1] or LOC103643735 [GRMZM2G341460] or LOC100501142 [GRMZM2G050234] or GRMZM2G475380 or LOC100501142 [GRMZM2G050234] or AC212219.3_FGP005 or LOC100501142 [GRMZM2G050234] or LOC100284800 [GRMZM2G099467] or LOC100501142 [GRMZM2G050234] or LOC100285776 [GRMZM2G162158] or LOC100501142 [GRMZM2G050234] or AC234528.1_FGP006 or LOC100501142 [GRMZM2G050234] or LOC103643735 [GRMZM2G341460] or GRMZM2G475380 or AC212219.3_FGP005 or GRMZM2G475380 or LOC100284800 [GRMZM2G099467] or GRMZM2G475380 or LOC100285776 [GRMZM2G162158] or GRMZM2G475380 or AC234528.1_FGP006 or GRMZM2G475380 or LOC103643735 [GRMZM2G341460] or AC212219.3_FGP005 or LOC100284800 [GRMZM2G099467] or AC212219.3_FGP005 or LOC100285776 [GRMZM2G162158] or AC212219.3_FGP005 or AC234528.1_FGP006 or AC212219.3_FGP005 or LOC103643735 [GRMZM2G341460] or LOC100284800 [GRMZM2G099467] or LOC100285776 [GRMZM2G162158] or LOC100284800 [GRMZM2G099467] or AC234528.1_FGP006 or LOC100284800 [GRMZM2G099467] or LOC103643735 [GRMZM2G341460] or LOC100285776 [GRMZM2G162158] or AC234528.1_FGP006 or LOC100285776 [GRMZM2G162158] or LOC103643735 [GRMZM2G341460] or AC234528.1_FGP006 or LOC103643735 [GRMZM2G341460] | -
malonyl-CoA cinnamoyl-CoA malonyltransferase (cyclizing) | 3 Malonyl-CoA + Cinnamoyl-CoA → 3 CO2 + 4 CoA + Pinocembrin Chalcone |  Mesophyll plastid | - | GRMZM2G018724 | -
flavanone lyase (decyclizing) | Pinocembrin Chalcone → Pinocembrin |  Mesophyll plastid | - | LOC100276821 [GRMZM2G155329] or LOC100284018 [GRMZM2G175076] or LOC100283211 [GRMZM2G060011] or LOC100284018 [GRMZM2G175076] or LOC100275381 [GRMZM2G119186] or LOC100284018 [GRMZM2G175076] or LOC100285485 [GRMZM2G311919] or LOC100284018 [GRMZM2G175076] or LOC100276821 [chi1] or LOC100283211 [GRMZM2G060011] or LOC100275381 [GRMZM2G119186] or LOC100283211 [GRMZM2G060011] or LOC100285485 [GRMZM2G311919] or LOC100283211 [GRMZM2G060011] or LOC100276821 [chi1] or LOC100275381 [GRMZM2G119186] or LOC100285485 [GRMZM2G311919] or LOC100275381 [GRMZM2G119186] or LOC100276821 [chi1] or LOC100285485 [GRMZM2G311919] or LOC100276821 [chi1] | -
flavanone,2-oxoglutarate oxygen oxidoreductase (3-hydroxylating) | Oxygen + Pinocembrin + 2-Ketoglutarate → CO2 + Suc + Pinobanksin |  Mesophyll plastid | - | LOC542712 [GRMZM2G062396] or LOC103642860 [GRMZM2G322586] or GRMZM2G159822 or LOC103642860 [GRMZM2G322586] or LOC100281145 [GRMZM2G000423] or LOC103642860 [GRMZM2G322586] or AC197699.3_FGP003 or LOC103642860 [GRMZM2G322586] or LOC103639274 [GRMZM2G117246] or LOC103642860 [GRMZM2G322586] or GRMZM2G057891 or LOC103642860 [GRMZM2G322586] or LOC103636527 [GRMZM2G058024] or LOC103642860 [GRMZM2G322586] or GRMZM2G426175 or LOC103642860 [GRMZM2G322586] or LOC100283169 [GRMZM2G060940] or LOC103642860 [GRMZM2G322586] or a2 or LOC103642860 [GRMZM2G322586] or LOC100283148 [GRMZM2G002704] or LOC103642860 [GRMZM2G322586] or LOC103655881 [GRMZM2G326114] or LOC103642860 [GRMZM2G322586] or LOC100280091 [GRMZM2G025870] or LOC103642860 [GRMZM2G322586] or LOC100502161 [GRMZM2G122280] or LOC103642860 [GRMZM2G322586] or LOC100383581 [GRMZM2G025536] or LOC103642860 [GRMZM2G322586] or LOC100280519 [GRMZM2G175343] or LOC103642860 [GRMZM2G322586] or LOC542712 [fht1] or LOC103642860 [GRMZM2G322586] or LOC100501142 [GRMZM2G050234] or LOC103642860 [GRMZM2G322586] or GRMZM2G475380 or LOC103642860 [GRMZM2G322586] or AC212219.3_FGP005 or LOC103642860 [GRMZM2G322586] or LOC100284800 [GRMZM2G099467] or LOC103642860 [GRMZM2G322586] or LOC100285776 [GRMZM2G162158] or LOC103642860 [GRMZM2G322586] or AC234528.1_FGP006 or LOC103642860 [GRMZM2G322586] or LOC103643735 [GRMZM2G341460] or GRMZM2G159822 or LOC100281145 [GRMZM2G000423] or GRMZM2G159822 or AC197699.3_FGP003 or GRMZM2G159822 or LOC103639274 [GRMZM2G117246] or GRMZM2G159822 or GRMZM2G057891 or GRMZM2G159822 or LOC103636527 [GRMZM2G058024] or GRMZM2G159822 or GRMZM2G426175 or GRMZM2G159822 or LOC100283169 [GRMZM2G060940] or GRMZM2G159822 or a2 or GRMZM2G159822 or LOC100283148 [GRMZM2G002704] or GRMZM2G159822 or LOC103655881 [GRMZM2G326114] or GRMZM2G159822 or LOC100280091 [GRMZM2G025870] or GRMZM2G159822 or LOC100502161 [GRMZM2G122280] or GRMZM2G159822 or LOC100383581 [GRMZM2G025536] or GRMZM2G159822 or LOC100280519 [GRMZM2G175343] or GRMZM2G159822 or LOC542712 [fht1] or GRMZM2G159822 or LOC100501142 [GRMZM2G050234] or GRMZM2G159822 or GRMZM2G475380 or GRMZM2G159822 or AC212219.3_FGP005 or GRMZM2G159822 or LOC100284800 [GRMZM2G099467] or GRMZM2G159822 or LOC100285776 [GRMZM2G162158] or GRMZM2G159822 or AC234528.1_FGP006 or GRMZM2G159822 or LOC103643735 [GRMZM2G341460] or LOC100281145 [GRMZM2G000423] or AC197699.3_FGP003 or LOC100281145 [GRMZM2G000423] or LOC103639274 [GRMZM2G117246] or LOC100281145 [GRMZM2G000423] or GRMZM2G057891 or LOC100281145 [GRMZM2G000423] or LOC103636527 [GRMZM2G058024] or LOC100281145 [GRMZM2G000423] or GRMZM2G426175 or LOC100281145 [GRMZM2G000423] or LOC100283169 [GRMZM2G060940] or LOC100281145 [GRMZM2G000423] or a2 or LOC100281145 [GRMZM2G000423] or LOC100283148 [GRMZM2G002704] or LOC100281145 [GRMZM2G000423] or LOC103655881 [GRMZM2G326114] or LOC100281145 [GRMZM2G000423] or LOC100280091 [GRMZM2G025870] or LOC100281145 [GRMZM2G000423] or LOC100502161 [GRMZM2G122280] or LOC100281145 [GRMZM2G000423] or LOC100383581 [GRMZM2G025536] or LOC100281145 [GRMZM2G000423] or LOC100280519 [GRMZM2G175343] or LOC100281145 [GRMZM2G000423] or LOC542712 [fht1] or LOC100281145 [GRMZM2G000423] or LOC100501142 [GRMZM2G050234] or LOC100281145 [GRMZM2G000423] or GRMZM2G475380 or LOC100281145 [GRMZM2G000423] or AC212219.3_FGP005 or LOC100281145 [GRMZM2G000423] or LOC100284800 [GRMZM2G099467] or LOC100281145 [GRMZM2G000423] or LOC100285776 [GRMZM2G162158] or LOC100281145 [GRMZM2G000423] or AC234528.1_FGP006 or LOC100281145 [GRMZM2G000423] or LOC103643735 [GRMZM2G341460] or AC197699.3_FGP003 or LOC103639274 [GRMZM2G117246] or AC197699.3_FGP003 or GRMZM2G057891 or AC197699.3_FGP003 or LOC103636527 [GRMZM2G058024] or AC197699.3_FGP003 or GRMZM2G426175 or AC197699.3_FGP003 or LOC100283169 [GRMZM2G060940] or AC197699.3_FGP003 or a2 or AC197699.3_FGP003 or LOC100283148 [GRMZM2G002704] or AC197699.3_FGP003 or LOC103655881 [GRMZM2G326114] or AC197699.3_FGP003 or LOC100280091 [GRMZM2G025870] or AC197699.3_FGP003 or LOC100502161 [GRMZM2G122280] or AC197699.3_FGP003 or LOC100383581 [GRMZM2G025536] or AC197699.3_FGP003 or LOC100280519 [GRMZM2G175343] or AC197699.3_FGP003 or LOC542712 [fht1] or AC197699.3_FGP003 or LOC100501142 [GRMZM2G050234] or AC197699.3_FGP003 or GRMZM2G475380 or AC197699.3_FGP003 or AC212219.3_FGP005 or AC197699.3_FGP003 or LOC100284800 [GRMZM2G099467] or AC197699.3_FGP003 or LOC100285776 [GRMZM2G162158] or AC197699.3_FGP003 or AC234528.1_FGP006 or AC197699.3_FGP003 or LOC103643735 [GRMZM2G341460] or LOC103639274 [GRMZM2G117246] or GRMZM2G057891 or LOC103639274 [GRMZM2G117246] or LOC103636527 [GRMZM2G058024] or LOC103639274 [GRMZM2G117246] or GRMZM2G426175 or LOC103639274 [GRMZM2G117246] or LOC100283169 [GRMZM2G060940] or LOC103639274 [GRMZM2G117246] or a2 or LOC103639274 [GRMZM2G117246] or LOC100283148 [GRMZM2G002704] or LOC103639274 [GRMZM2G117246] or LOC103655881 [GRMZM2G326114] or LOC103639274 [GRMZM2G117246] or LOC100280091 [GRMZM2G025870] or LOC103639274 [GRMZM2G117246] or LOC100502161 [GRMZM2G122280] or LOC103639274 [GRMZM2G117246] or LOC100383581 [GRMZM2G025536] or LOC103639274 [GRMZM2G117246] or LOC100280519 [GRMZM2G175343] or LOC103639274 [GRMZM2G117246] or LOC542712 [fht1] or LOC103639274 [GRMZM2G117246] or LOC100501142 [GRMZM2G050234] or LOC103639274 [GRMZM2G117246] or GRMZM2G475380 or LOC103639274 [GRMZM2G117246] or AC212219.3_FGP005 or LOC103639274 [GRMZM2G117246] or LOC100284800 [GRMZM2G099467] or LOC103639274 [GRMZM2G117246] or LOC100285776 [GRMZM2G162158] or LOC103639274 [GRMZM2G117246] or AC234528.1_FGP006 or LOC103639274 [GRMZM2G117246] or LOC103643735 [GRMZM2G341460] or GRMZM2G057891 or LOC103636527 [GRMZM2G058024] or GRMZM2G057891 or GRMZM2G426175 or GRMZM2G057891 or LOC100283169 [GRMZM2G060940] or GRMZM2G057891 or a2 or GRMZM2G057891 or LOC100283148 [GRMZM2G002704] or GRMZM2G057891 or LOC103655881 [GRMZM2G326114] or GRMZM2G057891 or LOC100280091 [GRMZM2G025870] or GRMZM2G057891 or LOC100502161 [GRMZM2G122280] or GRMZM2G057891 or LOC100383581 [GRMZM2G025536] or GRMZM2G057891 or LOC100280519 [GRMZM2G175343] or GRMZM2G057891 or LOC542712 [fht1] or GRMZM2G057891 or LOC100501142 [GRMZM2G050234] or GRMZM2G057891 or GRMZM2G475380 or GRMZM2G057891 or AC212219.3_FGP005 or GRMZM2G057891 or LOC100284800 [GRMZM2G099467] or GRMZM2G057891 or LOC100285776 [GRMZM2G162158] or GRMZM2G057891 or AC234528.1_FGP006 or GRMZM2G057891 or LOC103643735 [GRMZM2G341460] or LOC103636527 [GRMZM2G058024] or GRMZM2G426175 or LOC103636527 [GRMZM2G058024] or LOC100283169 [GRMZM2G060940] or LOC103636527 [GRMZM2G058024] or a2 or LOC103636527 [GRMZM2G058024] or LOC100283148 [GRMZM2G002704] or LOC103636527 [GRMZM2G058024] or LOC103655881 [GRMZM2G326114] or LOC103636527 [GRMZM2G058024] or LOC100280091 [GRMZM2G025870] or LOC103636527 [GRMZM2G058024] or LOC100502161 [GRMZM2G122280] or LOC103636527 [GRMZM2G058024] or LOC100383581 [GRMZM2G025536] or LOC103636527 [GRMZM2G058024] or LOC100280519 [GRMZM2G175343] or LOC103636527 [GRMZM2G058024] or LOC542712 [fht1] or LOC103636527 [GRMZM2G058024] or LOC100501142 [GRMZM2G050234] or LOC103636527 [GRMZM2G058024] or GRMZM2G475380 or LOC103636527 [GRMZM2G058024] or AC212219.3_FGP005 or LOC103636527 [GRMZM2G058024] or LOC100284800 [GRMZM2G099467] or LOC103636527 [GRMZM2G058024] or LOC100285776 [GRMZM2G162158] or LOC103636527 [GRMZM2G058024] or AC234528.1_FGP006 or LOC103636527 [GRMZM2G058024] or LOC103643735 [GRMZM2G341460] or GRMZM2G426175 or LOC100283169 [GRMZM2G060940] or GRMZM2G426175 or a2 or GRMZM2G426175 or LOC100283148 [GRMZM2G002704] or GRMZM2G426175 or LOC103655881 [GRMZM2G326114] or GRMZM2G426175 or LOC100280091 [GRMZM2G025870] or GRMZM2G426175 or LOC100502161 [GRMZM2G122280] or GRMZM2G426175 or LOC100383581 [GRMZM2G025536] or GRMZM2G426175 or LOC100280519 [GRMZM2G175343] or GRMZM2G426175 or LOC542712 [fht1] or GRMZM2G426175 or LOC100501142 [GRMZM2G050234] or GRMZM2G426175 or GRMZM2G475380 or GRMZM2G426175 or AC212219.3_FGP005 or GRMZM2G426175 or LOC100284800 [GRMZM2G099467] or GRMZM2G426175 or LOC100285776 [GRMZM2G162158] or GRMZM2G426175 or AC234528.1_FGP006 or GRMZM2G426175 or LOC103643735 [GRMZM2G341460] or LOC100283169 [GRMZM2G060940] or a2 or LOC100283169 [GRMZM2G060940] or LOC100283148 [GRMZM2G002704] or LOC100283169 [GRMZM2G060940] or LOC103655881 [GRMZM2G326114] or LOC100283169 [GRMZM2G060940] or LOC100280091 [GRMZM2G025870] or LOC100283169 [GRMZM2G060940] or LOC100502161 [GRMZM2G122280] or LOC100283169 [GRMZM2G060940] or LOC100383581 [GRMZM2G025536] or LOC100283169 [GRMZM2G060940] or LOC100280519 [GRMZM2G175343] or LOC100283169 [GRMZM2G060940] or LOC542712 [fht1] or LOC100283169 [GRMZM2G060940] or LOC100501142 [GRMZM2G050234] or LOC100283169 [GRMZM2G060940] or GRMZM2G475380 or LOC100283169 [GRMZM2G060940] or AC212219.3_FGP005 or LOC100283169 [GRMZM2G060940] or LOC100284800 [GRMZM2G099467] or LOC100283169 [GRMZM2G060940] or LOC100285776 [GRMZM2G162158] or LOC100283169 [GRMZM2G060940] or AC234528.1_FGP006 or LOC100283169 [GRMZM2G060940] or LOC103643735 [GRMZM2G341460] or a2 or LOC100283148 [GRMZM2G002704] or a2 or LOC103655881 [GRMZM2G326114] or a2 or LOC100280091 [GRMZM2G025870] or a2 or LOC100502161 [GRMZM2G122280] or a2 or LOC100383581 [GRMZM2G025536] or a2 or LOC100280519 [GRMZM2G175343] or a2 or LOC542712 [fht1] or a2 or LOC100501142 [GRMZM2G050234] or a2 or GRMZM2G475380 or a2 or AC212219.3_FGP005 or a2 or LOC100284800 [GRMZM2G099467] or a2 or LOC100285776 [GRMZM2G162158] or a2 or AC234528.1_FGP006 or a2 or LOC103643735 [GRMZM2G341460] or LOC100283148 [GRMZM2G002704] or LOC103655881 [GRMZM2G326114] or LOC100283148 [GRMZM2G002704] or LOC100280091 [GRMZM2G025870] or LOC100283148 [GRMZM2G002704] or LOC100502161 [GRMZM2G122280] or LOC100283148 [GRMZM2G002704] or LOC100383581 [GRMZM2G025536] or LOC100283148 [GRMZM2G002704] or LOC100280519 [GRMZM2G175343] or LOC100283148 [GRMZM2G002704] or LOC542712 [fht1] or LOC100283148 [GRMZM2G002704] or LOC100501142 [GRMZM2G050234] or LOC100283148 [GRMZM2G002704] or GRMZM2G475380 or LOC100283148 [GRMZM2G002704] or AC212219.3_FGP005 or LOC100283148 [GRMZM2G002704] or LOC100284800 [GRMZM2G099467] or LOC100283148 [GRMZM2G002704] or LOC100285776 [GRMZM2G162158] or LOC100283148 [GRMZM2G002704] or AC234528.1_FGP006 or LOC100283148 [GRMZM2G002704] or LOC103643735 [GRMZM2G341460] or LOC103655881 [GRMZM2G326114] or LOC100280091 [GRMZM2G025870] or LOC103655881 [GRMZM2G326114] or LOC100502161 [GRMZM2G122280] or LOC103655881 [GRMZM2G326114] or LOC100383581 [GRMZM2G025536] or LOC103655881 [GRMZM2G326114] or LOC100280519 [GRMZM2G175343] or LOC103655881 [GRMZM2G326114] or LOC542712 [fht1] or LOC103655881 [GRMZM2G326114] or LOC100501142 [GRMZM2G050234] or LOC103655881 [GRMZM2G326114] or GRMZM2G475380 or LOC103655881 [GRMZM2G326114] or AC212219.3_FGP005 or LOC103655881 [GRMZM2G326114] or LOC100284800 [GRMZM2G099467] or LOC103655881 [GRMZM2G326114] or LOC100285776 [GRMZM2G162158] or LOC103655881 [GRMZM2G326114] or AC234528.1_FGP006 or LOC103655881 [GRMZM2G326114] or LOC103643735 [GRMZM2G341460] or LOC100280091 [GRMZM2G025870] or LOC100502161 [GRMZM2G122280] or LOC100280091 [GRMZM2G025870] or LOC100383581 [GRMZM2G025536] or LOC100280091 [GRMZM2G025870] or LOC100280519 [GRMZM2G175343] or LOC100280091 [GRMZM2G025870] or LOC542712 [fht1] or LOC100280091 [GRMZM2G025870] or LOC100501142 [GRMZM2G050234] or LOC100280091 [GRMZM2G025870] or GRMZM2G475380 or LOC100280091 [GRMZM2G025870] or AC212219.3_FGP005 or LOC100280091 [GRMZM2G025870] or LOC100284800 [GRMZM2G099467] or LOC100280091 [GRMZM2G025870] or LOC100285776 [GRMZM2G162158] or LOC100280091 [GRMZM2G025870] or AC234528.1_FGP006 or LOC100280091 [GRMZM2G025870] or LOC103643735 [GRMZM2G341460] or LOC100502161 [GRMZM2G122280] or LOC100383581 [GRMZM2G025536] or LOC100502161 [GRMZM2G122280] or LOC100280519 [GRMZM2G175343] or LOC100502161 [GRMZM2G122280] or LOC542712 [fht1] or LOC100502161 [GRMZM2G122280] or LOC100501142 [GRMZM2G050234] or LOC100502161 [GRMZM2G122280] or GRMZM2G475380 or LOC100502161 [GRMZM2G122280] or AC212219.3_FGP005 or LOC100502161 [GRMZM2G122280] or LOC100284800 [GRMZM2G099467] or LOC100502161 [GRMZM2G122280] or LOC100285776 [GRMZM2G162158] or LOC100502161 [GRMZM2G122280] or AC234528.1_FGP006 or LOC100502161 [GRMZM2G122280] or LOC103643735 [GRMZM2G341460] or LOC100383581 [GRMZM2G025536] or LOC100280519 [GRMZM2G175343] or LOC100383581 [GRMZM2G025536] or LOC542712 [fht1] or LOC100383581 [GRMZM2G025536] or LOC100501142 [GRMZM2G050234] or LOC100383581 [GRMZM2G025536] or GRMZM2G475380 or LOC100383581 [GRMZM2G025536] or AC212219.3_FGP005 or LOC100383581 [GRMZM2G025536] or LOC100284800 [GRMZM2G099467] or LOC100383581 [GRMZM2G025536] or LOC100285776 [GRMZM2G162158] or LOC100383581 [GRMZM2G025536] or AC234528.1_FGP006 or LOC100383581 [GRMZM2G025536] or LOC103643735 [GRMZM2G341460] or LOC100280519 [GRMZM2G175343] or LOC542712 [fht1] or LOC100280519 [GRMZM2G175343] or LOC100501142 [GRMZM2G050234] or LOC100280519 [GRMZM2G175343] or GRMZM2G475380 or LOC100280519 [GRMZM2G175343] or AC212219.3_FGP005 or LOC100280519 [GRMZM2G175343] or LOC100284800 [GRMZM2G099467] or LOC100280519 [GRMZM2G175343] or LOC100285776 [GRMZM2G162158] or LOC100280519 [GRMZM2G175343] or AC234528.1_FGP006 or LOC100280519 [GRMZM2G175343] or LOC103643735 [GRMZM2G341460] or LOC542712 [fht1] or LOC100501142 [GRMZM2G050234] or LOC542712 [fht1] or GRMZM2G475380 or LOC542712 [fht1] or AC212219.3_FGP005 or LOC542712 [fht1] or LOC100284800 [GRMZM2G099467] or LOC542712 [fht1] or LOC100285776 [GRMZM2G162158] or LOC542712 [fht1] or AC234528.1_FGP006 or LOC542712 [fht1] or LOC103643735 [GRMZM2G341460] or LOC100501142 [GRMZM2G050234] or GRMZM2G475380 or LOC100501142 [GRMZM2G050234] or AC212219.3_FGP005 or LOC100501142 [GRMZM2G050234] or LOC100284800 [GRMZM2G099467] or LOC100501142 [GRMZM2G050234] or LOC100285776 [GRMZM2G162158] or LOC100501142 [GRMZM2G050234] or AC234528.1_FGP006 or LOC100501142 [GRMZM2G050234] or LOC103643735 [GRMZM2G341460] or GRMZM2G475380 or AC212219.3_FGP005 or GRMZM2G475380 or LOC100284800 [GRMZM2G099467] or GRMZM2G475380 or LOC100285776 [GRMZM2G162158] or GRMZM2G475380 or AC234528.1_FGP006 or GRMZM2G475380 or LOC103643735 [GRMZM2G341460] or AC212219.3_FGP005 or LOC100284800 [GRMZM2G099467] or AC212219.3_FGP005 or LOC100285776 [GRMZM2G162158] or AC212219.3_FGP005 or AC234528.1_FGP006 or AC212219.3_FGP005 or LOC103643735 [GRMZM2G341460] or LOC100284800 [GRMZM2G099467] or LOC100285776 [GRMZM2G162158] or LOC100284800 [GRMZM2G099467] or AC234528.1_FGP006 or LOC100284800 [GRMZM2G099467] or LOC103643735 [GRMZM2G341460] or LOC100285776 [GRMZM2G162158] or AC234528.1_FGP006 or LOC100285776 [GRMZM2G162158] or LOC103643735 [GRMZM2G341460] or AC234528.1_FGP006 or LOC103643735 [GRMZM2G341460] | -
malonyl-CoA caffeoyl-CoA malonyltransferase (cyclizing) | 3 Malonyl-CoA + Caffeoyl-CoA → 3 CO2 + 4 CoA + Eriodictyol Chalcone |  Bundle sheath cytosol | - | LOC100284244 [GRMZM2G380650] or GRMZM2G018724 | -
malonyl-CoA feruloyl-CoA malonyltransferase (cyclizing) | 3 Malonyl-CoA + Feruloyl-CoA → 3 CO2 + 4 CoA + Homoeriodictyol Chalcone |  Bundle sheath cytosol | - | LOC100284244 [GRMZM2G380650] or GRMZM2G018724 | -
flavanone lyase (decyclizing) | Butein → Butin |  Bundle sheath cytosol | - | LOC100276821 [GRMZM2G155329] | -
5-deoxyleucopelargonidin NADP+ 4-oxidoreductase | NADP + 5-Deoxyleucopelargonidin → H+ + NADPH + Garbanzol |  Bundle sheath cytosol | - | LOC100272982 [GRMZM2G013726] | -
dihydroflavonol,2-oxoglutarate oxygen oxidoreductase | 2-Ketoglutarate + Oxygen + Pinobanksin → H2O + Suc + CO2 + Galangin |  Bundle sheath cytosol | - | LOC103627785 [GRMZM2G069298] | -
leucocyanidin NADP+ 4-oxidoreductase | H+ + NADPH + Taxifolin → NADP + Leucocyanidin |  Bundle Sheath Peroxisome | - | LOC100272982 [GRMZM2G013726] or a4 or a1 or a4 or LOC100284504 [GRMZM2G152175] or a1 or LOC100284504 [GRMZM2G152175] | -
leucocyanidin,2-oxoglutarate oxygen oxidoreductase | Oxygen + 2-Ketoglutarate + Leucocyanidin → H2O + CO2 + Suc + Taxifolin |  Bundle Sheath Peroxisome | - | LOC100127010 [GRMZM2G345717] | -

Subsystem: Flavonoid biosynthesis